Glycerolipid metabolism in Listeria monocytogenes serotype 1/2a str. 10-1047
Subsystem of 1196190.3 (emmamglass/PATHGENN), a genome-scale metabolic model of Listeria monocytogenes serotype 1/2a str. 10-1047. It holds 8 reactions and 18 genes.
The model file names no subsystems; reactions are grouped by the subsystem or pathway that their identifiers have in BiGG, VMH, KEGG or MetaCyc, so a group may be only a fragment of its pathway.
The model names genes by KEGG entries, such as orn:DV701_17895. These are probably homologs, not this organism's own genes.

1. Phosphatidylglycerol:Membrane-Derived-Oligosaccharide-D-Glucose Glycerophosphotransferase, EC 2.7.8.20
   Phosphatidylglycerol + Diglucosyl-diacylglycerol <-> Glycerophosphoglycoglycerolipid + 1,2-Diacyl-sn-glycerol  (cytosol)
   Genes: orn:DV701_17895 or coh:EAV92_22245 or lmo:lmo0927

2. ATP:1,2-diacylglycerol 3-phosphotransferase, EC 2.7.1.107
   ATP + 1,2-Diacyl-sn-glycerol <-> 1,2-diacyl-sn-glycerol 3-phosphate + ADP + H+  (cytosol)
   Genes: apr:Apre_0330 or bmur:ABE28_001040 or bcy:Bcer98_0300 or lmo:lmo1753

3. UDPglucose:1,2-diacylglycerol 3-D-glucosyltransferase, EC 2.4.1.157, 2.4.1.336
   UDP-glucose + 1,2-Diacyl-sn-glycerol <-> Glcbeta1->3acyl2Gro + UDP  (cytosol)
   Genes: gob:Gobs_4704

4. Diacylglycerol Acylhydrolase, EC 3.1.1.3, 3.1.1.79
   H2O + 1,2-Diacyl-sn-glycerol <-> Carboxylic acid + H+ + Glyceride  (cytosol)
   Genes: rhs:A3Q41_00942

5. Monoacylglycerol Acylhydrolase, EC 3.1.1.23, 3.1.1.79
   Glyceride + H2O <-> Carboxylic acid + H+ + Glycerol  (cytosol)
   Genes: ttz:FHG85_12130 or thb:N186_08475 or spik:EXU85_12640 or nwa:Nwat_1245 or rhs:A3Q41_01757

6. ATP:glycerol 3-phosphotransferase, EC 2.7.1.30
   Glycerol + ATP <-> Glycerol-3-phosphate + ADP + H+  (cytosol)
   Genes: lmo:lmo1538 or lmn:LM5578_1116

7. Glycerol:Nad+ 2-Oxidoreductase, EC 1.1.1.6
   NAD + Glycerol <-> NADH + H+ + Glycerone  (cytosol)
   Genes: tfr:BR63_18785 or lmo:lmo0344

8. Triacylglycerol acylhydrolase, EC 3.1.1.3
   Triglyceride + H2O <-> 1,2-Diacyl-sn-glycerol + Fatty acid + H+  (cytosol)
   Genes: rhs:A3Q41_00942